# Cardiolipin Biosynthesis CL(18:2(9Z,12Z)/18:0/16:1(9Z)/22:5(7Z,10Z,13Z,16Z,19Z)) (PW300642)

Organism: Mus musculus
Category: Metabolic
Propagated by homology from PW218934

## Summary
Cardiolipin (CL) is an important component of the inner mitochondrial membrane where it constitutes about 20% of the total lipid composition. It is essential for the optimal function of numerous enzymes that are involved in mitochondrial energy metabolism (Wikipedia). Cardiolipin biosynthesis occurs mainly in the mitochondria, but there also exists an alternative synthesis route for CDP-diacylglycerol that takes place in the endoplasmic reticulum. This second route may supplement this pathway. All membrane-localized enzymes are coloured dark green in the image. First, dihydroxyacetone phosphate (or glycerone phosphate) from glycolysis is used by the cytosolic enzyme glycerol-3-phosphate dehydrogenase [NAD(+)] to synthesize sn-glycerol 3-phosphate. Second, the mitochondrial outer membrane enzyme glycerol-3-phosphate acyltransferase esterifies an acyl-group to the sn-1 position of sn-glycerol 3-phosphate to form 1-acyl-sn-glycerol 3-phosphate (lysophosphatidic acid or LPA). Third, the enzyme 1-acyl-sn-glycerol-3-phosphate acyltransferase converts LPA into phosphatidic acid (PA or 1,2-diacyl-sn-glycerol 3-phosphate) by esterifying an acyl-group to the sn-2 position of the glycerol backbone. PA is then transferred to the inner mitochondrial membrane to continue cardiolipin synthesis. Fourth, magnesium-dependent phosphatidate cytidylyltransferase catalyzes the conversion of PA into CDP-diacylglycerol. Fifth, CDP-diacylglycerol--glycerol-3-phosphate 3-phosphatidyltransferase synthesizes phosphatidylglycerophosphate (PGP). Sixth, phosphatidylglycerophosphatase and protein-tyrosine phosphatase dephosphorylates PGP to form phosphatidylglycerol (PG). Last, cardiolipin synthase catalyzes the synthesis of cardiolipin by transferring a phosphatidyl group from a second CDP-diacylglycerol to PG. It requires a divalent metal cation cofactor.

## Reactions among these elements
1. Dihydroxyacetone phosphate + NADH => Glycerol 3-phosphate + NAD; enzyme: Glycerol-3-phosphate dehydrogenase [NAD(+)], cytoplasmic (Gpd1)
2. Linoleoyl-CoA + Glycerol 3-phosphate => Coenzyme A + LysoPA(18:2(9Z,12Z)/0:0); enzyme: Glycerol-3-phosphate acyltransferase (Gpam), glycerol-3-phosphate acyltransferase
3. LysoPA(18:2(9Z,12Z)/0:0) + Stearoyl-CoA => PA(18:2(9Z,12Z)/18:0) + Coenzyme A; enzyme: 1-Acyl-sn-glycerol-3-phosphate acyltransferase epsilon (Agpat5)
4. Cytidine triphosphate + PA(18:2(9Z,12Z)/18:0) => Pyrophosphate + CDP-DG(18:2(9Z,12Z)/18:0); enzyme: Phosphatidate cytidylyltransferase 2 (Cds2)
5. CDP-DG(18:2(9Z,12Z)/18:0) + Glycerol 3-phosphate => PGP(18:2(9Z,12Z)/18:0) + Cytidine monophosphate; enzyme: CDP-diacylglycerol--glycerol-3-phosphate 3-phosphatidyltransferase, mitochondrial (Pgs1)

## Proteins
Glycerol-3-phosphate dehydrogenase [NAD(+)], cytoplasmic (Gpd1, P13707); Glycerol-3-phosphate dehydrogenase [NAD(+)], cytoplasmic (Gpd1, Q5DTS5); 1-Acyl-sn-glycerol-3-phosphate acyltransferase epsilon (Agpat5, Q9D1E8); 1-acyl-sn-glycerol-3-phosphate acyltransferase epsilon (Agpat5, Q8CGN6); Phosphatidate cytidylyltransferase 2 (Cds2, Q99L43); Phosphatidate cytidylyltransferase 2 (Cds2, Q6NSU1); CDP-diacylglycerol--glycerol-3-phosphate 3-phosphatidyltransferase, mitochondrial (Pgs1, Q8BHF7); CDP-diacylglycerol--glycerol-3-phosphate 3-phosphatidyltransferase, mitochondrial (Pgs1, Q8R4R7); Phosphatidylglycerophosphatase and protein-tyrosine phosphatase 1 (Ptpmt1, Q66GT5); Phosphatidylglycerophosphatase and protein-tyrosine phosphatase 1 (Ptpmt1, Q9D622); Glycerol-3-phosphate acyltransferase; Cardiolipin synthase

## Genes in the diagram
Gpam, Crls1

## Metabolites
CDP-DG(16:1(9Z)/22:5(7Z,10Z,13Z,16Z,19Z)); CDP-DG(18:2(9Z,12Z)/18:0); Coenzyme A; Cytidine monophosphate; Cytidine triphosphate; Dihydroxyacetone phosphate; Glycerol 3-phosphate; Hydrogen Ion; Linoleoyl-CoA; LysoPA(18:2(9Z,12Z)/0:0); NAD; NADH; PA(18:2(9Z,12Z)/18:0); PG(16:0/16:0); PGP(18:2(9Z,12Z)/18:0); Phosphate; Pyrophosphate; Stearoyl-CoA; Water